Lactobacillus crispatus strain VMC5 (Tjmoutinho/Lactobacillus): Reactions with no subsystem (part 1 of 2)
Organism: Lactobacillus crispatus
245 reactions and 180 genes.

1. N-Acyl-L-aspartate amidohydrolase (rxn00390_c), EC 3.5.1.15
   H2O + N-Acyl-L-aspartate <-> L-Aspartate + Carboxylic acid  (cytosol)
   Genes: 47770_._31_._peg_._1479

2. aminopeptidase (rxn12637_c), EC 3.4.13.18
   H2O + gly-asp-L <-> Glycine + L-Aspartate  (cytosol)
   Genes: 47770_._31_._peg_._860 or 47770_._31_._peg_._158

3. Gly-Phe aminopeptidase (rxn12846_c), EC 3.4.11.2
   H2O + Gly-Phe <-> Glycine + L-Phenylalanine  (cytosol)
   Genes: 47770_._31_._peg_._860 or 47770_._31_._peg_._158

4. aminopeptidase (rxn12641_c), EC 3.4.13.18
   H2O + L-alanylglycine <-> Glycine + L-Alanine  (cytosol)
   Genes: 47770_._31_._peg_._860 or 47770_._31_._peg_._158

5. Gly-Try aminopeptidase (rxn12847_c), EC 3.4.11.2
   H2O + Gly-Tyr <-> Glycine + L-Tyrosine  (cytosol)
   Genes: 47770_._31_._peg_._860 or 47770_._31_._peg_._158

6. aminopeptidase (rxn12646_c), EC 3.4.13.18
   H2O + Gly-Gln <-> Glycine + L-Glutamine  (cytosol)
   Genes: 47770_._31_._peg_._860 or 47770_._31_._peg_._158

7. Gly-Cys aminopeptidase (rxn12844_c), EC 3.4.11.2
   H2O + Gly-Cys <-> Glycine + L-Cysteine  (cytosol)
   Genes: 47770_._31_._peg_._860 or 47770_._31_._peg_._158

8. methionyl aminopeptidase (rxn12634_c)
   H2O + gly-glu-L <-> L-Glutamate + Glycine  (cytosol)
   Genes: 47770_._31_._peg_._860 or 47770_._31_._peg_._158

9. 10-Formyltetrahydrofolate:L-glutamate ligase (ADP-forming) (rxn01210_c), EC 6.3.2.12, 6.3.2.17
   ATP + L-Glutamate + 10-Formyltetrahydrofolate -> ADP + Phosphate + H+ + 10-Formyl-THF-L-glutamate  (cytosol)
   Genes: 47770_._31_._peg_._1521 and 47770_._31_._peg_._1521

10. methionyl aminopeptidase (rxn12640_c)
   H2O + ala-L-glu-L <-> L-Glutamate + L-Alanine  (cytosol)
   Genes: 47770_._31_._peg_._860 or 47770_._31_._peg_._158

11. 4-Hydroxy-L-glutamate:2-oxoglutarate aminotransferase (rxn02339_c), EC 2.6.1.23
   2-Oxoglutarate + 4-Hydroxy-L-glutamate <-> L-Glutamate + 4-Hydroxy-2-oxoglutarate  (cytosol)
   Genes: 47770_._31_._peg_._1570

12. ATP:L-glutamate 1-phosphotransferase (rxn00181_c), EC 2.7.2.13
   ATP + L-Glutamate + H+ <-> ADP + L-Glutamyl 1-phosphate  (cytosol)
   Genes: 47770_._31_._peg_._797

13. GramPositiveBiomass auto biomass (bio1)
   41.2914 ATP + 0.00793966 NAD + 0.00793966 NADP + 0.00793966 CoA + 0.00793966 FAD + 0.00793966 Pyridoxal phosphate + 0.00793966 S-Adenosyl-L-methionine + 0.261005 L-Glutamate + 0.00793966 Heme + 0.00793966 Mn2+ + 0.409331 Glycine + 0.00793966 Zn2+ + 0.267561 L-Alanine + 0.0424026 GTP + 0.323695 L-Lysine + 0.148326 L-Aspartate + 0.00793966 GSH + 0.00793966 Sulfate + 0.193398 L-Arginine + 0.0261242 CTP + 0.261005 L-Glutamine + 0.216753 L-Serine + 0.00793966 TPP + 0.00793966 Cu2+ + 0.113498 L-Methionine + 0.0282247 UTP + 0.00793966 Ca2+ + 0.0544956 L-Tryptophan + 0.176189 L-Phenylalanine + 41.257 H+ + 0.11104 L-Tyrosine + 0.056954 L-Cysteine + 0.00793966 Tetrahydrofolate + 0.00793966 Cl- + 0.34746 L-Leucine + 0.0169567 dATP + 0.00793966 Putrescine + 0.0819482 L-Histidine + 0.161028 L-Proline + 0.148326 L-Asparagine + 0.00793966 Co2+ + 0.307716 L-Valine + 0.186842 L-Threonine + 0.00793966 Calomide + 0.00793966 10-Formyltetrahydrofolate + 0.00793966 K+ + 0.00793966 Riboflavin + 0.00992031 dGTP + 0.00793966 Mg + 0.00793966 Spermidine + 0.270429 L-Isoleucine + 0.00793966 5-Methyltetrahydrofolate + 0.00992031 dCTP + 0.0169567 TTP + 0.00793966 Siroheme + 0.00180606 Bactoprenyl diphosphate + 0.00793966 Fe2+ + 0.00793966 fe3 + 0.00180606 tcam + 0.00793966 ACP + 0.00793966 2-Demethylmenaquinone 8 + 0.00793966 Menaquinone 8 + 0.00858713 phosphatidylethanolamine dioctadecanoyl + 0.00858713 Phosphatidylglycerol dioctadecanoyl + 0.00793966 Ubiquinone-8 + 0.00180606 Peptidoglycan polymer (n subunits) + 0.00180606 glycerol teichoic acid (n=45), linked, unsubstituted + 0.00180606 glycerol teichoic acid (n=45), linked, D-ala substituted + 0.00180606 glycerol teichoic acid (n=45), linked, glucose substituted + 0.00858713 Diisoheptadecanoylphosphatidylethanolamine + 0.00858713 Dianteisoheptadecanoylphosphatidylethanolamine + 0.00858713 Diisoheptadecanoylphosphatidylglycerol + 0.00858713 Dianteisoheptadecanoylphosphatidylglycerol + 0.00180606 Stearoyllipoteichoic acid (n=24), linked, unsubstituted + 0.00180606 Isoheptadecanoyllipoteichoic acid (n=24), linked, unsubstituted + 0.00180606 Anteisoheptadecanoyllipoteichoic acid (n=24), linked, unsubstituted + 0.00180606 Stearoyllipoteichoic acid (n=24), linked, glucose substituted + 0.00180606 Isoheptadecanoyllipoteichoic acid (n=24), linked, glucose substituted + 0.00180606 Anteisoheptadecanoyllipoteichoic acid (n=24), linked, glucose substituted + 0.00180606 Stearoyllipoteichoic acid (n=24), linked, N-acetyl-D-glucosamine + 0.00180606 Isoheptadecanoyllipoteichoic acid (n=24), linked, N-acetyl-D-glucosamine + 0.00180606 Anteisoheptadecanoyllipoteichoic acid (n=24), linked, N-acetyl-D-glucosamine + 0.00180606 Stearoyllipoteichoic acid (n=24), linked, D-alanine substituted + 0.00180606 Isoheptadecanoyllipoteichoic acid (n=24), linked, D-alanine substituted + 0.00180606 Anteisoheptadecanoyllipoteichoic acid (n=24), linked, D-alanine substituted + 0.00858713 Stearoylcardiolipin (B. subtilis) + 0.00858713 Isoheptadecanoylcardiolipin (B. subtilis) + 0.00858713 Anteisoheptadecanoylcardiolipin (B. subtilis) + Protein biosynthesis + DNA replication + RNA transcription -> 45.354 H2O + 41.257 ADP + 41.2491 Phosphate + 0.1849 PPi + 0.00793966 Dimethylbenzimidazole + 0.00793966 Cobinamide + Biomass + 0.00793966 apo-ACP + 0.00722423 Peptidoglycan polymer (n-1 subunits)  (cytosol)

14. Peptidoglycan subunit synthesis (rxn10199_c)
   Undecaprenyl-diphospho-N-acetylmuramoyl--N-acetylglucosamine-L-ala-D-glu-meso-2-6-diaminopimeloyl-D-ala-D-ala + Peptidoglycan polymer (n-1 subunits) <-> Bactoprenyl diphosphate + Peptidoglycan polymer (n subunits)  (cytosol)
   Genes: 47770_._31_._peg_._1366 or 47770_._31_._peg_._1985

15. Teichoic acid (D-alanine substituted) export (rxn10196_c), EC 3.6.3.40
   Prenol-45n teichoic acid-alanine substituted + Peptidoglycan polymer (n-1 subunits) -> H+ + Undecaprenylphosphate + glycerol teichoic acid (n=45), linked, D-ala substituted  (cytosol)

16. Teichoic acid (glucose substituted) export (rxn10195_c), EC 3.6.3.40
   Prenol-45n teichoic acid-glucose substituted + Peptidoglycan polymer (n-1 subunits) -> H+ + Undecaprenylphosphate + glycerol teichoic acid (n=45), linked, glucose substituted  (cytosol)

17. Teichoic acid (unsubstituted) export (rxn10194_c), EC 3.6.3.40
   Prenol-45n teichoic acid + Peptidoglycan polymer (n-1 subunits) -> H+ + Undecaprenylphosphate + glycerol teichoic acid (n=45), linked, unsubstituted  (cytosol)

18. methionyl aminopeptidase (rxn12644_c)
   H2O + ala-L-Thr-L <-> L-Alanine + L-Threonine  (cytosol)
   Genes: 47770_._31_._peg_._860 or 47770_._31_._peg_._158

19. aminopeptidase (rxn12639_c), EC 3.4.13.18
   H2O + Ala-Gln <-> L-Alanine + L-Glutamine  (cytosol)
   Genes: 47770_._31_._peg_._860 or 47770_._31_._peg_._158

20. aminopeptidase (rxn12633_c), EC 3.4.13.18
   H2O + ala-L-asp-L <-> L-Alanine + L-Aspartate  (cytosol)
   Genes: 47770_._31_._peg_._860 or 47770_._31_._peg_._158

21. aminopeptidase (rxn12642_c), EC 3.4.13.18
   H2O + Ala-His <-> L-Alanine + L-Histidine  (cytosol)
   Genes: 47770_._31_._peg_._860 or 47770_._31_._peg_._158

22. methionyl aminopeptidase (rxn12636_c)
   H2O + H+ + met-L-ala-L <-> L-Alanine + L-Methionine  (cytosol)
   Genes: 47770_._31_._peg_._860 or 47770_._31_._peg_._158

23. aminopeptidase (rxn12635_c), EC 3.4.13.18
   H2O + Gly-Met <-> Glycine + L-Methionine  (cytosol)
   Genes: 47770_._31_._peg_._860 or 47770_._31_._peg_._158

24. Gly-Leu aminopeptidase (rxn12845_c), EC 3.4.11.2
   H2O + Gly-Leu <-> Glycine + L-Leucine  (cytosol)
   Genes: 47770_._31_._peg_._860 or 47770_._31_._peg_._158

25. Glycodeoxycholate amidohydrolase (rxn03094_c), EC 3.5.1.24
   H2O + Glycodeoxycholate <-> Glycine + Deoxycholate  (cytosol)
   Genes: 47770_._31_._peg_._1764

26. methionyl aminopeptidase (rxn12645_c)
   H2O + gly-asn-L <-> Glycine + L-Asparagine  (cytosol)
   Genes: 47770_._31_._peg_._860 or 47770_._31_._peg_._158

27. Taurodeoxycholate amidohydrolase (rxn03095_c), EC 3.5.1.24
   H2O + Taurodeoxycholate <-> Taurine + Deoxycholate  (cytosol)
   Genes: 47770_._31_._peg_._1764

28. thiazole phosphate synthesis (rxn09310_c)
   ATP + L-Tyrosine + L-Cysteine + 1-deoxy-D-xylulose5-phosphate -> H2O + CO2 + PPi + AMP + L-Alanine + 2 H+ + 4-Methyl-5--2-phosphoethyl-thiazole + 4-Hydroxy-benzylalcohol  (cytosol)
   Genes: 47770_._31_._peg_._1494

29. O-Acylcarnitine acylhydrolase (rxn06062_c), EC 3.1.1.28
   H2O + O-Acylcarnitine <-> Carboxylic acid + H+ + Carnitine  (cytosol)
   Genes: 47770_._31_._peg_._1412

30. rxn07056 (rxn07056_c), EC 3.5.1.1, 3.5.1.12, 3.5.1.19
   H2O + Amide <-> NH3 + Carboxylic acid  (cytosol)
   Genes: 47770_._31_._peg_._2169

31. isohexadecanoyl-lipoteichoic acid synthesis (n=24), linked, unsubstituted (rxn10297_c), EC 2.7.8.12
   24 CDPglycerol + Diglucosyl-1,2 diisohexadecanoylglycerol <-> 24 CMP + 24 H+ + Isohexadecanoyllipoteichoic acid (n=24), linked, unsubstituted  (cytosol)
   Genes: 47770_._31_._peg_._1760

32. isohexadecanoyl-lipoteichoic acid synthesis (n=24), unlinked, D-alanine substituted (rxn10324_c)
   24 ATP + 24 D-Alanine + Isohexadecanoyllipoteichoic acid (n=24), linked, unsubstituted -> 24 PPi + 24 AMP + 48 H+ + Isohexadecanoyllipoteichoic acid (n=24), linked, D-alanine substituted  (cytosol)
   Genes: 47770_._31_._peg_._1869

33. isohexadecanoyl-lipoteichoic acid synthesis (n=24), linked, glucose substituted (rxn10306_c), EC 2.4.1.52
   24 UDP-glucose + Isohexadecanoyllipoteichoic acid (n=24), linked, unsubstituted <-> 24 UDP + Isohexadecanoyllipoteichoic acid (n=24), linked, glucose substituted  (cytosol)
   Genes: 47770_._31_._peg_._1755

34. DNA replication (rxn13783_c)
   -> DNA replication  (cytosol)
   Genes: (47770_._31_._peg_._1700 or 47770_._31_._peg_._505) and (47770_._31_._peg_._1968 or 47770_._31_._peg_._519) and 47770_._31_._peg_._100 and 47770_._31_._peg_._1178 and 47770_._31_._peg_._1186 and 47770_._31_._peg_._1472 and 47770_._31_._peg_._1473 and 47770_._31_._peg_._171 and 47770_._31_._peg_._1765 and 47770_._31_._peg_._2018 and 47770_._31_._peg_._2040 and 47770_._31_._peg_._255 and 47770_._31_._peg_._429 and 47770_._31_._peg_._431 and 47770_._31_._peg_._432 and 47770_._31_._peg_._435 and 47770_._31_._peg_._436 and 47770_._31_._peg_._512 and 47770_._31_._peg_._513

35. ATP:D-ribose-5-phosphate 1-phosphotransferase (rxn00771_c), EC 2.7.1.18
   ATP + H+ + ribose-5-phosphate <-> ADP + Ribose 1,5-bisphosphate  (cytosol)
   Genes: 47770_._31_._peg_._1559

36. isohexadecanoyl-phosphatidate cytidylyltransferase (rxn10225_c), EC 2.7.7.41
   CTP + 1,2-diisohexadecanoyl-sn-glycerol 3-phosphate <-> PPi + H+ + CDP-1,2-diisohexadecanoylglycerol  (cytosol)
   Genes: 47770_._31_._peg_._468

37. isohexadecanoyl-CDPdiacylglycerol:sn-glycerol-3-phosphate 3-phosphatidyltransferase (rxn10264_c), EC 2.7.8.5
   Glycerol-3-phosphate + CDP-1,2-diisohexadecanoylglycerol <-> CMP + Diisohexadecanoylphosphatidylglycerophosphate  (cytosol)
   Genes: 47770_._31_._peg_._1422

38. rxn03463 (rxn03463_c), EC 2.4.99.8
   CMP-N-acetylneuraminate + GT1a <-> CMP + H+ + GQ1  (cytosol)
   Genes: 47770_._31_._peg_._165

39. Lactose galactohydrolase (rxn00816_c), EC 3.2.1.108, 3.2.1.23
   H2O + LACT <-> D-Glucose + Galactose  (cytosol)
   Genes: (47770_._31_._peg_._10 or 47770_._31_._peg_._11) or 47770_._31_._peg_._5 or 47770_._31_._peg_._12 or 47770_._31_._peg_._5

40. Maltodextrin glucosidase (maltopentaose) (rxn08934_c)
   H2O + Maltopentaose <-> D-Glucose + Maltotetraose  (cytosol)
   Genes: 47770_._31_._peg_._301

41. Maltodextrin glucosidase (maltohexaose) (rxn08935_c)
   H2O + Maltohexaose <-> D-Glucose + Maltopentaose  (cytosol)
   Genes: 47770_._31_._peg_._301

42. Maltodextrin glucosidase (maltotetraose) (rxn08933_c)
   H2O + Maltotetraose <-> D-Glucose + Amylotriose  (cytosol)
   Genes: 47770_._31_._peg_._301

43. D-glucose aldose-ketose-isomerase (rxn00223_c), EC 5.3.1.5
   D-Glucose <-> D-Fructose  (cytosol)
   Genes: 47770_._31_._peg_._1563

44. ATP:D-fructose 6-phosphotransferase (rxn00547_c), EC 2.7.1.1, 2.7.1.4
   ATP + D-Fructose <-> ADP + H+ + D-fructose-6-phosphate  (cytosol)
   Genes: 47770_._31_._peg_._421

45. ITP:D-fructose-6-phosphate 1-phosphotransferase (rxn00557_c), EC 2.7.1.11
   ITP + D-fructose-6-phosphate <-> H+ + IDP + D-fructose-1,6-bisphosphate  (cytosol)
   Genes: 47770_._31_._peg_._1839 or 47770_._31_._peg_._1840 or 47770_._31_._peg_._733

46. UTP:D-fructose-6-phosphate 1-phosphotransferase (rxn00556_c), EC 2.7.1.11
   UTP + D-fructose-6-phosphate <-> UDP + H+ + D-fructose-1,6-bisphosphate  (cytosol)
   Genes: 47770_._31_._peg_._1839 or 47770_._31_._peg_._1840 or 47770_._31_._peg_._733

47. ADP:D-fructose-6-phosphate 1-phosphotransferase (rxn04043_c), EC 2.7.1.146
   ADP + D-fructose-6-phosphate <-> AMP + 2 H+ + D-fructose-1,6-bisphosphate  (cytosol)
   Genes: 47770_._31_._peg_._982

48. CTP:D-fructose-6-phosphate 1-phosphotransferase (rxn00554_c), EC 2.7.1.11
   CTP + D-fructose-6-phosphate <-> H+ + CDP + D-fructose-1,6-bisphosphate  (cytosol)
   Genes: 47770_._31_._peg_._1839 or 47770_._31_._peg_._1840 or 47770_._31_._peg_._733

49. D-Mannitol-1-phosphate:NAD+ 5-oxidoreductase (rxn00546_c), EC 1.1.1.17
   NAD + D-mannitol-1-phosphate <-> NADH + H+ + D-fructose-6-phosphate  (cytosol)
   Genes: 47770_._31_._peg_._2507 or 47770_._31_._peg_._2507

50. D-mannose-6-phosphate aldose-ketose-isomerase (rxn00559_c), EC 5.3.1.8
   D-mannose-6-phosphate <-> D-fructose-6-phosphate  (cytosol)
   Genes: 47770_._31_._peg_._1569

51. D-glucose-6-phosphate aldose-ketose-isomerase (rxn00558_c), EC 5.3.1.9
   D-glucose-6-phosphate <-> D-fructose-6-phosphate  (cytosol)
   Genes: 47770_._31_._peg_._1563

52. Maltodextrin glucosidase (maltoheptaose) (rxn08936_c)
   H2O + Maltoheptaose <-> D-Glucose + Maltohexaose  (cytosol)
   Genes: 47770_._31_._peg_._301

53. Gal-beta1->3GalNAc-beta1->4Gal-beta1->4Glc-beta1->1'Cer galactohydrolase (rxn03462_c), EC 3.2.1.23
   H2O + GA1 <-> Galactose + GA2  (cytosol)
   Genes: 47770_._31_._peg_._5

54. ATP:nucleoside-phosphate phosphotransferase (rxn05814_c), EC 2.7.4.4
   ATP + Nucleoside phosphate <-> ADP + NDP  (cytosol)
   Genes: 47770_._31_._peg_._169

55. CDP-diacylglycerol synthetase (n-C14:1) (rxn08308_c), EC 2.7.7.41
   CTP + 1,2-ditetradec-7-enoyl-sn-glycerol 3-phosphate <-> PPi + H+ + CDP-1,2-ditetradec-7-enoylglycerol  (cytosol)
   Genes: 47770_._31_._peg_._468

56. Phosphatidylglycerol synthase (n-C14:1) (rxn09110_c), EC 2.7.8.5
   Glycerol-3-phosphate + CDP-1,2-ditetradec-7-enoylglycerol <-> CMP + Phosphatidylglycerophosphate ditetradec-7-enoyl  (cytosol)
   Genes: 47770_._31_._peg_._1422

57. Glycerophosphodiester phosphodiesterase (Glycerophosphoglycerol) (rxn08669_c), EC 3.1.4.46
   H2O + Glycerophosphoglycerol <-> H+ + Glycerol-3-phosphate + Glycerol  (cytosol)
   Genes: 47770_._31_._peg_._1674 or 47770_._31_._peg_._1738 or 47770_._31_._peg_._2411

58. isopentadecanoyl-CDPdiacylglycerol:sn-glycerol-3-phosphate 3-phosphatidyltransferase (rxn10262_c), EC 2.7.8.5
   Glycerol-3-phosphate + CDP-1,2-diisopentadecanoylglycerol <-> CMP + Diisopentadecanoylphosphatidylglycerophosphate  (cytosol)
   Genes: 47770_._31_._peg_._1422

59. anteisopentadecanoyl-CDPdiacylglycerol:sn-glycerol-3-phosphate 3-phosphatidyltransferase (rxn10263_c), EC 2.7.8.5
   Glycerol-3-phosphate + CDP-1,2-dianteisopentadecanoylglycerol <-> CMP + Dianteisopentadecanoylphosphatidylglycerophosphate  (cytosol)
   Genes: 47770_._31_._peg_._1422

60. Phosphatidylglycerol synthase (n-C16:0) (rxn09111_c), EC 2.7.8.5
   Glycerol-3-phosphate + CDP-1,2-dihexadecanoylglycerol <-> CMP + Phosphatidylglycerophosphate dihexadecanoyl  (cytosol)
   Genes: 47770_._31_._peg_._1422

61. Phosphatidylglycerol synthase (n-C18:1) (rxn09114_c), EC 2.7.8.5
   Glycerol-3-phosphate + CDP-1,2-dioctadec-11-enoylglycerol <-> CMP + Phosphatidylglycerophosphate dioctadec-11-enoyl  (cytosol)
   Genes: 47770_._31_._peg_._1422

62. Phosphatidylglycerol synthase (n-C18:0) (rxn09113_c), EC 2.7.8.5
   Glycerol-3-phosphate + CDP-1,2-dioctadecanoylglycerol <-> CMP + Phosphatidylglycerophosphate dioctadecanoyl  (cytosol)
   Genes: 47770_._31_._peg_._1422

63. anteisoheptadecanoyl-CDPdiacylglycerol:sn-glycerol-3-phosphate 3-phosphatidyltransferase (rxn10260_c), EC 2.7.8.5
   Glycerol-3-phosphate + CDP-1,2-dianteisoheptadecanoylglycerol <-> CMP + Dianteisoheptadecanoylphosphatidylglycerophosphate  (cytosol)
   Genes: 47770_._31_._peg_._1422

64. anteisoheptadecanoyl-Phosphatidylglycerophosphate phosphohydrolase (rxn10266_c), EC 3.1.3.27
   H2O + Dianteisoheptadecanoylphosphatidylglycerophosphate -> Phosphate + H+ + Dianteisoheptadecanoylphosphatidylglycerol  (cytosol)

65. anteisoheptadecanoyl-cardiolipin synthase (rxn10338_c)
   2 Dianteisoheptadecanoylphosphatidylglycerol -> Glycerol + Anteisoheptadecanoylcardiolipin (B. subtilis)  (cytosol)

66. Phosphatidylglycerol synthase (n-C14:0) (rxn09109_c), EC 2.7.8.5
   Glycerol-3-phosphate + CDP-1,2-ditetradecanoylglycerol <-> CMP + Phosphatidylglycerophosphate ditetradecanoyl  (cytosol)
   Genes: 47770_._31_._peg_._1422

67. isoheptadecanoyl-CDPdiacylglycerol:sn-glycerol-3-phosphate 3-phosphatidyltransferase (rxn10259_c), EC 2.7.8.5
   Glycerol-3-phosphate + CDP-1,2-diisoheptadecanoylglycerol <-> CMP + Diisoheptadecanoylphosphatidylglycerophosphate  (cytosol)
   Genes: 47770_._31_._peg_._1422

68. isoheptadecanoyl-Phosphatidylglycerophosphate phosphohydrolase (rxn10265_c), EC 3.1.3.27
   H2O + Diisoheptadecanoylphosphatidylglycerophosphate -> Phosphate + H+ + Diisoheptadecanoylphosphatidylglycerol  (cytosol)

69. isoheptadecanoyl-cardiolipin synthase (rxn10337_c)
   2 Diisoheptadecanoylphosphatidylglycerol -> Glycerol + Isoheptadecanoylcardiolipin (B. subtilis)  (cytosol)

70. isotetradecanoyl-CDPdiacylglycerol:sn-glycerol-3-phosphate 3-phosphatidyltransferase (rxn10261_c), EC 2.7.8.5
   Glycerol-3-phosphate + CDP-1,2-diisotetradecanoylglycerol <-> CMP + Diisotetradecanoylphosphatidylglycerophosphate  (cytosol)
   Genes: 47770_._31_._peg_._1422

71. Phosphatidylglycerol synthase (n-C12:0) (rxn09108_c), EC 2.7.8.5
   Glycerol-3-phosphate + CDP-1,2-didodecanoylglycerol <-> CMP + Phosphatidylglycerophosphate didodecanoyl  (cytosol)
   Genes: 47770_._31_._peg_._1422

72. Phosphatidylglycerol synthase (n-C16:1) (rxn09112_c), EC 2.7.8.5
   Glycerol-3-phosphate + CDP-1,2-dihexadec-9-enoylglycerol <-> CMP + Phosphatidylglycerophosphate dihexadec-9-enoyl  (cytosol)
   Genes: 47770_._31_._peg_._1422

73. anteisoheptadecanoyl-glycerol-3-phosphate O-acyltransferase (rxn10206_c), EC 2.3.1.15
   Glycerol-3-phosphate + fa12coa -> CoA + 1-anteisoheptadecanoyl-sn-glycerol 3-phosphate  (cytosol)

74. anteisoheptadecanoyl-1-acylglycerol-3-phosphate O-acyltransferase (rxn10215_c), EC 2.3.1.51
   fa12coa + 1-anteisoheptadecanoyl-sn-glycerol 3-phosphate -> CoA + H+ + 1,2-dianteisoheptadecanoyl-sn-glycerol 3-phosphate  (cytosol)

75. anteisoheptadecanoyl-phosphatidate cytidylyltransferase (rxn10221_c), EC 2.7.7.41
   CTP + 1,2-dianteisoheptadecanoyl-sn-glycerol 3-phosphate <-> PPi + H+ + CDP-1,2-dianteisoheptadecanoylglycerol  (cytosol)
   Genes: 47770_._31_._peg_._468

76. anteisoheptadecanoyl-CDPdiacylglycerol-serine O-phosphatidyltransferase (rxn10227_c), EC 2.7.8.8
   L-Serine + CDP-1,2-dianteisoheptadecanoylglycerol -> CMP + 2 H+ + Dianteisoheptadecanoylphosphatidylserine  (cytosol)

77. anteisoheptadecanoyl-phosphatidylserine decarboxylase (rxn10233_c), EC 4.1.1.65
   2 H+ + Dianteisoheptadecanoylphosphatidylserine -> CO2 + Dianteisoheptadecanoylphosphatidylethanolamine  (cytosol)

78. anteisoheptadecanoyl-Diacylglycerol kinase (rxn10254_c), EC 2.7.1.107
   ADP + 1,2-dianteisoheptadecanoyl-sn-glycerol 3-phosphate -> ATP + 1,2-Dianteisoheptadecanoyl-sn-glycerol  (cytosol)

79. anteisoheptadecanoyl-UDP-glucosyltransferase (monoglucosyl) (rxn10284_c)
   UDP-glucose + 1,2-Dianteisoheptadecanoyl-sn-glycerol -> UDP + Monoglucosyl-1,2 dianteisoheptadecanoylglycerol  (cytosol)

80. anteisoheptadecanoyl-UDP-glucosyltransferase (diglucosyl) (rxn10275_c)
   UDP-glucose + Monoglucosyl-1,2 dianteisoheptadecanoylglycerol -> UDP + Diglucosyl-1,2 dianteisoheptadecanoylglycerol  (cytosol)

81. anteisoheptadecanoyl-lipoteichoic acid synthesis (n=24), linked, unsubstituted (rxn10293_c), EC 2.7.8.12
   24 CDPglycerol + Diglucosyl-1,2 dianteisoheptadecanoylglycerol <-> 24 CMP + 24 H+ + Anteisoheptadecanoyllipoteichoic acid (n=24), linked, unsubstituted  (cytosol)
   Genes: 47770_._31_._peg_._1760

82. anteisoheptadecanoyl-lipoteichoic acid synthesis (n=24), linked, glucose substituted (rxn10302_c), EC 2.4.1.52
   24 UDP-glucose + Anteisoheptadecanoyllipoteichoic acid (n=24), linked, unsubstituted <-> 24 UDP + Anteisoheptadecanoyllipoteichoic acid (n=24), linked, glucose substituted  (cytosol)
   Genes: 47770_._31_._peg_._1755

83. anteisoheptadecanoyl-lipoteichoic acid synthesis (n=24), unlinked, D-alanine substituted (rxn10320_c)
   24 ATP + 24 D-Alanine + Anteisoheptadecanoyllipoteichoic acid (n=24), linked, unsubstituted -> 24 PPi + 24 AMP + 48 H+ + Anteisoheptadecanoyllipoteichoic acid (n=24), linked, D-alanine substituted  (cytosol)
   Genes: 47770_._31_._peg_._1869

84. anteisoheptadecanoyl-lipoteichoic acid synthesis (n=24), linked, N-acetylglucosamine substituted (rxn10311_c), EC 2.7.8.-
   24 UDP-N-acetylglucosamine + Anteisoheptadecanoyllipoteichoic acid (n=24), linked, unsubstituted -> 24 UDP + Anteisoheptadecanoyllipoteichoic acid (n=24), linked, N-acetyl-D-glucosamine  (cytosol)

85. Lysophospholipase L2 (2-acylglycerophosphotidate, n-C18:0) (rxn08822_c), EC 3.1.1.5
   2 H+ + Glycerol-3-phosphate + ocdca -> H2O + 2-octadecanoyl-sn-glycerol 3-phosphate  (cytosol)

86. Phospholipase A1 (phosphatidate, n-C18:0) (periplasm) (rxn09128_c), EC 3.1.1.32
   H+ + ocdca + 2-octadecanoyl-sn-glycerol 3-phosphate -> H2O + 1,2-dioctadecanoyl-sn-glycerol 3-phosphate  (cytosol)

87. CDP-diacylglycerol synthetase (n-C18:0) (rxn08311_c), EC 2.7.7.41
   CTP + 1,2-dioctadecanoyl-sn-glycerol 3-phosphate <-> PPi + H+ + CDP-1,2-dioctadecanoylglycerol  (cytosol)
   Genes: 47770_._31_._peg_._468

88. diacylglycerol kinase (n-C18:0) (rxn08299_c), EC 2.7.1.107
   ADP + 1,2-dioctadecanoyl-sn-glycerol 3-phosphate -> ATP + 1,2-Diacyl-sn-glycerol dioctadecanoyl  (cytosol)

89. stearoyl-UDP-glucosyltransferase (monoglucosyl) (rxn10282_c)
   UDP-glucose + 1,2-Diacyl-sn-glycerol dioctadecanoyl -> UDP + Monoglucosyl-1,2 distearoylglycerol  (cytosol)

90. stearoyl-UDP-glucosyltransferase (diglucosyl) (rxn10273_c)
   UDP-glucose + Monoglucosyl-1,2 distearoylglycerol -> UDP + Diglucosyl-1,2 distearoylglycerol  (cytosol)

91. stearoyl-lipoteichoic acid synthesis (n=24), linked, unsubstituted (rxn10291_c), EC 2.7.8.12
   24 CDPglycerol + Diglucosyl-1,2 distearoylglycerol <-> 24 CMP + 24 H+ + Stearoyllipoteichoic acid (n=24), linked, unsubstituted  (cytosol)
   Genes: 47770_._31_._peg_._1760

92. stearoyl-lipoteichoic acid synthesis (n=24), linked, glucose substituted (rxn10300_c), EC 2.4.1.52
   24 UDP-glucose + Stearoyllipoteichoic acid (n=24), linked, unsubstituted <-> 24 UDP + Stearoyllipoteichoic acid (n=24), linked, glucose substituted  (cytosol)
   Genes: 47770_._31_._peg_._1755

93. stearoyl-lipoteichoic acid synthesis (n=24), unlinked, D-alanine substituted (rxn10318_c)
   24 ATP + 24 D-Alanine + Stearoyllipoteichoic acid (n=24), linked, unsubstituted -> 24 PPi + 24 AMP + 48 H+ + Stearoyllipoteichoic acid (n=24), linked, D-alanine substituted  (cytosol)
   Genes: 47770_._31_._peg_._1869

94. stearoyl-lipoteichoic acid synthesis (n=24), linked, N-acetylglucosamine substituted (rxn10309_c), EC 2.7.8.-
   24 UDP-N-acetylglucosamine + Stearoyllipoteichoic acid (n=24), linked, unsubstituted -> 24 UDP + Stearoyllipoteichoic acid (n=24), linked, N-acetyl-D-glucosamine  (cytosol)

95. isoheptadecanoyl-glycerol-3-phosphate O-acyltransferase (rxn10205_c), EC 2.3.1.15
   Glycerol-3-phosphate + fa11coa -> CoA + 1-isoheptadecanoyl-sn-glycerol 3-phosphate  (cytosol)

96. isoheptadecanoyl-1-acylglycerol-3-phosphate O-acyltransferase (rxn10214_c), EC 2.3.1.51
   fa11coa + 1-isoheptadecanoyl-sn-glycerol 3-phosphate -> CoA + H+ + 1,2-diisoheptadecanoyl-sn-glycerol 3-phosphate  (cytosol)

97. isoheptadecanoyl-phosphatidate cytidylyltransferase (rxn10220_c), EC 2.7.7.41
   CTP + 1,2-diisoheptadecanoyl-sn-glycerol 3-phosphate <-> PPi + H+ + CDP-1,2-diisoheptadecanoylglycerol  (cytosol)
   Genes: 47770_._31_._peg_._468

98. isoheptadecanoyl-CDPdiacylglycerol-serine O-phosphatidyltransferase (rxn10226_c), EC 2.7.8.8
   L-Serine + CDP-1,2-diisoheptadecanoylglycerol -> CMP + 2 H+ + Diisoheptadecanoylphosphatidylserine  (cytosol)

99. isoheptadecanoyl-phosphatidylserine decarboxylase (rxn10232_c), EC 4.1.1.65
   2 H+ + Diisoheptadecanoylphosphatidylserine -> CO2 + Diisoheptadecanoylphosphatidylethanolamine  (cytosol)

100. isoheptadecanoyl-Diacylglycerol kinase (rxn10253_c), EC 2.7.1.107
   ADP + 1,2-diisoheptadecanoyl-sn-glycerol 3-phosphate -> ATP + 1,2-Diisoheptadecanoyl-sn-glycerol  (cytosol)

101. isoheptadecanoyl-UDP-glucosyltransferase (monoglucosyl) (rxn10283_c)
   UDP-glucose + 1,2-Diisoheptadecanoyl-sn-glycerol -> UDP + Monoglucosyl-1,2 diisoheptadecanoylglycerol  (cytosol)

102. isoheptadecanoyl-UDP-glucosyltransferase (diglucosyl) (rxn10274_c)
   UDP-glucose + Monoglucosyl-1,2 diisoheptadecanoylglycerol -> UDP + Diglucosyl-1,2 diisoheptadecanoylglycerol  (cytosol)

103. isoheptadecanoyl-lipoteichoic acid synthesis (n=24), linked, unsubstituted (rxn10292_c), EC 2.7.8.12
   24 CDPglycerol + Diglucosyl-1,2 diisoheptadecanoylglycerol <-> 24 CMP + 24 H+ + Isoheptadecanoyllipoteichoic acid (n=24), linked, unsubstituted  (cytosol)
   Genes: 47770_._31_._peg_._1760

104. isoheptadecanoyl-lipoteichoic acid synthesis (n=24), linked, glucose substituted (rxn10301_c), EC 2.4.1.52
   24 UDP-glucose + Isoheptadecanoyllipoteichoic acid (n=24), linked, unsubstituted <-> 24 UDP + Isoheptadecanoyllipoteichoic acid (n=24), linked, glucose substituted  (cytosol)
   Genes: 47770_._31_._peg_._1755

105. isoheptadecanoyl-lipoteichoic acid synthesis (n=24), unlinked, D-alanine substituted (rxn10319_c)
   24 ATP + 24 D-Alanine + Isoheptadecanoyllipoteichoic acid (n=24), linked, unsubstituted -> 24 PPi + 24 AMP + 48 H+ + Isoheptadecanoyllipoteichoic acid (n=24), linked, D-alanine substituted  (cytosol)
   Genes: 47770_._31_._peg_._1869

106. isoheptadecanoyl-lipoteichoic acid synthesis (n=24), linked, N-acetylglucosamine substituted (rxn10310_c), EC 2.7.8.-
   24 UDP-N-acetylglucosamine + Isoheptadecanoyllipoteichoic acid (n=24), linked, unsubstituted -> 24 UDP + Isoheptadecanoyllipoteichoic acid (n=24), linked, N-acetyl-D-glucosamine  (cytosol)

107. NADH dehydrogenase (menaquinone-8 & 0 protons) (rxn08971_c), EC 1.6.5.3
   NADH + H+ + Menaquinone 8 -> NAD + Menaquinol 8  (cytosol)
   Genes: 47770_._31_._peg_._1132

108. quinone reductase (rxn08976_c), EC 1.6.5.2, 1.6.5.3
   NADH + H+ + 2-Demethylmenaquinone 8 -> NAD + 2-Demethylmenaquinol 8  (cytosol)
   Genes: 47770_._31_._peg_._1132

109. rxn03185 (rxn03185_c), EC 2.4.99.8
   CMP-N-acetylneuraminate + GD1a <-> CMP + H+ + GT1b  (cytosol)
   Genes: 47770_._31_._peg_._165

110. rxn02687 (rxn02687_c), EC 1.1.1.379, 1.2.1.-
   NAD + (R)-Mandelate <-> NADH + H+ + Benzoylformate  (cytosol)
   Genes: 47770_._31_._peg_._2021

111. 2-Aryl-2-methylmalonate carboxy-lyase (rxn03509_c), EC 4.1.1.76
   H+ + 2-Aryl-2-methylmalonate <-> CO2 + 2-Arylpropionate  (cytosol)
   Genes: 47770_._31_._peg_._1163

112. ATP:sedoheptulose 1-phosphotransferase (rxn02703_c), EC 2.7.1.3
   ATP + Volemulose <-> ADP + Sedoheptulose 1-phosphate  (cytosol)
   Genes: 47770_._31_._peg_._1384 or 47770_._31_._peg_._855

113. reduced-riboflavin:NAD+ oxidoreductase (rxn08521_c), EC 1.5.1.30, 1.5.1.41
   NADH + 2 H+ + Riboflavin <-> NAD + Reduced riboflavin  (cytosol)
   Genes: 47770_._31_._peg_._162

114. NAD kinase (dTTP) (rxn10060_c), EC 2.7.1.23
   NAD + TTP <-> NADP + H+ + dTDP  (cytosol)
   Genes: 47770_._31_._peg_._1408

115. methionyl aminopeptidase (rxn12638_c)
   H2O + gly-pro-L -> Glycine + L-Proline  (cytosol)
   Genes: 47770_._31_._peg_._860 or 47770_._31_._peg_._158

116. isotetradecanoyl-phosphatidate cytidylyltransferase (rxn10222_c), EC 2.7.7.41
   CTP + 1,2-diisotetradecanoyl-sn-glycerol 3-phosphate <-> PPi + H+ + CDP-1,2-diisotetradecanoylglycerol  (cytosol)
   Genes: 47770_._31_._peg_._468

117. lactate oxidation (rxn08792_c), EC 1.1.2.3
   L-Lactate + Ubiquinone-8 -> Pyruvate + Ubiquinol-8  (cytosol)
   Genes: 47770_._31_._peg_._1247 or 47770_._31_._peg_._1646 or 47770_._31_._peg_._313

118. Biuret amidohydrolase (rxn03848_c), EC 3.5.1.84
   H2O + H+ + Biuret <-> CO2 + NH3 + Urea  (cytosol)
   Genes: 47770_._31_._peg_._2049 or 47770_._31_._peg_._2168